One subsystem of 2702.168 (emmamglass/Gardnerella_Pangenome), a genome-scale metabolic model of Gardnerella vaginalis: 10 reactions and 13 genes.
The model file names no subsystems; reactions are grouped by the subsystem or pathway that their identifiers have in BiGG, VMH, KEGG or MetaCyc, so a group may be only a fragment of its pathway.
Gene identifiers with a prefix, such as gvg:HMPREF0421_20588, appear to be sequence matches in KEGG and can belong to other species.

- Citrulline + ATP + L-Aspartate => PPi + AMP + 2 H+ + L-Argininosuccinate in the cytosol. ARGSS (EC 6.3.4.5), encoded by gvg:HMPREF0421_20588.
- L-Argininosuccinate <=> L-Arginine + Fumarate in the cytosol. 2-(Nomega-L-arginino)succinate arginine-lyase (fumarate-forming) (EC 4.3.2.1), encoded by gvg:HMPREF0421_20589.
- ATP + NH3 + L-Aspartate => PPi + AMP + 2 H+ + L-Asparagine in the cytosol. L-Aspartate:ammonia ligase (AMP-forming) (EC 6.3.1.1, 6.3.5.4), no gene assigned.
- H2O + L-Glutamine => NH3 + L-Glutamate in the cytosol. GLUN (EC 3.5.1.2, 3.5.1.38, 6.3.5.4), encoded by gvg:HMPREF0421_20758 or haxi:HAALTHF_04080n or gvg:HMPREF0421_20757.
- NADP + 2 L-Glutamate <=> 2-Oxoglutarate + NADPH + L-Glutamine + H+ in the cytosol. GOGAT (EC 1.4.1.13), encoded by dms:E8L03_11935 or dtu:Dtur_1068.
- H2O + NADP + L-Glutamate <=> NADPH + NH3 + 2-Oxoglutarate + H+ in the cytosol. Glutamate Dehydrogenase 2 (EC 1.4.1.3, 1.4.1.4), encoded by dms:E8L03_11935 or dtu:Dtur_1068.
- 2-Oxoglutarate + L-Alanine <=> Pyruvate + L-Glutamate in the cytosol. ALT (EC 2.6.1.2), encoded by gvg:HMPREF0421_20798 or gvh:HMPREF9231_0108.
- ATP + NH3 + L-Glutamate => ADP + Phosphate + L-Glutamine + H+ in the cytosol. Glutamate-Ammonia Ligase (EC 6.3.1.2), encoded by gva:HMPREF0424_1112 or gvg:HMPREF0421_20432.
- D-fructose-6-phosphate + L-Glutamine <=> D-Glucosamine phosphate + L-Glutamate in the cytosol. Glucosamine--Fructose-6-Phosphate Aminotransferase (Isomerizing) (EC 2.6.1.16), encoded by gvh:HMPREF9231_0647.
- 2-Oxoglutarate + L-Aspartate <=> Oxaloacetate + L-Glutamate in the cytosol. 2-oxoglutarate-glutamate aminotransferase (EC 2.6.1.1), encoded by gvg:HMPREF0421_20325.

Subsystem: Alanine, aspartate and glutamate metabolism